BF_RA_Cellulose (itsamit/BovineGut): alpha-Linolenic acid metabolism
Organism: an organism or community that the file does not name
3 reactions and 1 gene.
The model file names no subsystems; reactions are grouped by the subsystem or pathway that their identifiers have in BiGG, VMH, KEGG or MetaCyc, so a group may be only a fragment of its pathway.

1. rxn07680 (rxn07680_c0ra), EC 1.1.1.211, 1.1.1.35
   3-Hydroxy-OPC8-CoA + NAD <=> 3-Oxo-OPC8-CoA + NADH + H+  (c0ra)
   Genes: fig|6666666.1104744.peg.2092

2. rxn07688 (rxn07688_c0ra), EC 1.1.1.211, 1.1.1.35
   3-Hydroxy-OPC4-CoA + NAD <=> 3-Oxo-OPC4-CoA + NADH + H+  (c0ra)
   Genes: fig|6666666.1104744.peg.2092

3. rxn07684 (rxn07684_c0ra), EC 1.1.1.211, 1.1.1.35
   3-Hydroxy-OPC6-CoA + NAD <=> 3-Oxo-OPC6-CoA + NADH + H+  (c0ra)
   Genes: fig|6666666.1104744.peg.2092